Pantothenate and CoA biosynthesis in Nitrobacter winogradskyi
Subsystem of Nitrobacter_winogradskyi_Nb-255_SEED_model (chaplenf/microBiome-v3.4), a genome-scale metabolic model of Nitrobacter winogradskyi. It holds 15 reactions and 8 genes.
The model file names no subsystems; reactions are grouped by the subsystem or pathway that their identifiers have in BiGG, VMH, KEGG or MetaCyc, so a group may be only a fragment of its pathway.

1. 2-Acetolactate pyruvate-lyase (carboxylating), EC 2.2.1.6
   2 Pyruvate + H+ => CO2 + ALCTT  (cytosol)

2. 2,3-Dihydroxy-3-methylbutanoate:NADP+ oxidoreductase (isomerizing), EC 1.1.1.86
   NADPH + H+ + ALCTT => NADP + 2,3-Dihydroxy-isovalerate  (cytosol)
   Genes: peg.2578

3. 2,3-Dihydroxy-3-methylbutanoate hydro-lyase, EC 4.2.1.9
   2,3-Dihydroxy-isovalerate => H2O + 3-Methyl-2-oxobutanoate  (cytosol)
   Genes: peg.683

4. 5,10-Methylenetetrahydrofolate:3-methyl-2-oxobutanoate, EC 2.1.2.11
   H2O + 3-Methyl-2-oxobutanoate + 5-10-Methylenetetrahydrofolate <=> Tetrahydrofolate + 2-Dehydropantoate  (cytosol)
   Genes: peg.1437

5. (R)-Pantoate:NADP+ 2-oxidoreductase, EC 1.1.1.169
   NADP + Pantoate <=> NADPH + H+ + 2-Dehydropantoate  (cytosol)
   Genes: peg.2578

6. ATP:pantothenate 4'-phosphotransferase, EC 2.7.1.33, 2.7.1.34
   ATP + Pantetheine => ADP + Phosphopantetheine  (cytosol)

7. ATP:pantetheine-4'-phosphate adenylyltransferase, EC 2.7.7.3
   ATP + Phosphopantetheine <=> PPi + Dephospho-CoA  (cytosol)

8. ATP:dephospho-CoA 3'-phosphotransferase, EC 2.7.1.24
   ATP + Dephospho-CoA => ADP + CoA  (cytosol)
   Genes: peg.493

9. [Acyl-carrier-protein] 4'-pantetheine-phosphohydrolase, EC 3.1.4.14
   H2O + ACP <=> Phosphopantetheine + apo-ACP  (cytosol)
   Genes: GAP_FILLING

10. CoA:apo-[acyl-carrier-protein] pantetheinephosphotransferase, EC 2.7.8.7
   CoA + apo-ACP <=> Adenosine 3-5-bisphosphate + ACP  (cytosol)
   Genes: peg.1162

11. ATP:pantothenate 4'-phosphotransferase, EC 2.7.1.33
   ATP + N-Pantothenoylcysteine => ADP + (R)-4'-Phosphopantothenoyl-L-cysteine  (cytosol)

12. N-[(R)-4'-Phosphopantothenoyl]-L-cysteine carboxy-lyase, EC 4.1.1.36
   H+ + (R)-4'-Phosphopantothenoyl-L-cysteine => CO2 + Phosphopantetheine  (cytosol)
   Genes: peg.40

13. ATP:pantothenate 4'-phosphotransferase, EC 2.7.1.33
   ATP + PAN <=> ADP + 4-phosphopantothenate  (cytosol)
   Genes: peg.509

14. phosphopantothenate-cysteine ligase, EC 6.3.2.5
   CTP + L-Cysteine + 4-phosphopantothenate => PPi + CMP + (R)-4'-Phosphopantothenoyl-L-cysteine  (cytosol)
   Genes: peg.40

15. (R)-4'-Phosphopantothenate:L-cysteine ligase, EC 6.3.2.5
   ATP + L-Cysteine + 4-phosphopantothenate => PPi + AMP + (R)-4'-Phosphopantothenoyl-L-cysteine  (cytosol)
   Genes: peg.40